One subsystem of 1386968.3 (emmamglass/Bacterial_Pathogens_GENRE_Database), a genome-scale metabolic model of Francisella tularensis subsp. novicida PA10-7858: 4 reactions and 3 genes.
The model file names no subsystems; reactions are grouped by the subsystem or pathway that their identifiers have in BiGG, VMH, KEGG or MetaCyc, so a group may be only a fragment of its pathway.
Identifiers like vir:X953_15095 are KEGG genes, often of other species, which seem to stand in for this genome's matching genes.

1. Sulfatide sulfohydrolase, EC 3.1.6.1, 3.1.6.8
   Sulfatide + H2O <-> Cerebroside + Sulfate + H+  (cytosol)
   Genes: vir:X953_15095 or gms:SOIL9_64410

2. 3-sn-phosphatidate phosphohydrolase, EC 3.1.3.-, 3.1.3.4
   Sphingosine 1-phosphate + H2O -> Sphingoid + Phosphate  (cytosol)
   Genes: ftl:FTL_1728

3. Sphingoid Base-Phosphate Phosphatase (Sphinganine 1-Phosphatase), Endoplasmic Reticulum, EC 3.1.3.-, 3.1.3.4
   Sphinganine 1-phosphate + H2O -> Sphinganine + Phosphate  (cytosol)
   Genes: ftl:FTL_1728

4. 3-sn-phosphatidate phosphohydrolase, EC 3.1.3.-, 3.1.3.4
   Ceramide phosphate + H2O <-> Ceramide + Phosphate  (cytosol)
   Genes: ftl:FTL_1728

Subsystem: Sphingolipid metabolism